AGORA 1.03 Blautia producta DSM 2950: Propanoate metabolism
Organism: Blautia producta DSM 2950
4 reactions and 8 genes.

1. Acetoacetyl Coenzyme A:Acetate Coa-Transferase (AACOAT), EC 6.2.1.16
   acetoacetate + ATP + CoA -> Acetoacetyl-CoA + AMP + Diphosphate  (cytosol)
   Genes: (g.29565.CDS.3334 or g.29565.CDS.5921 or g.29565.CDS.3707) and unknown gene

2. 2-Oxobutanoate formate lyase (OBTFL), EC 2.3.1, 2.3.1.54
   2-Oxobutanoate + CoA -> Formate + Propanoyl-CoA  (cytosol)
   Genes: g.29565.CDS.2195 or g.29565.CDS.2196 or g.29565.CDS.3001

3. Phosphate acetyltransferase (PTA2), EC 2.3.1.222, 2.3.1.8
   phosphate + Propanoyl-CoA -> CoA + Propanoyl phosphate  (cytosol)
   Genes: g.29565.CDS.1040

4. Propionate kinase (PPAKr), EC 2.7.2.15
   ADP + Propanoyl phosphate <-> ATP + propionate  (cytosol)
   Genes: g.29565.CDS.3018

Genes: g.29565.CDS.3334, g.29565.CDS.5921, g.29565.CDS.3707, g.29565.CDS.2195, g.29565.CDS.2196, g.29565.CDS.3001, g.29565.CDS.3018, g.29565.CDS.1040